Sulfur cycle - Pararhodospirillum photometricum
KEGG pathway rpm01320
Organism: Pararhodospirillum photometricum (Prokaryotes > Bacteria > Alphaproteobacteria > Pararhodospirillum)
Derived from the reference map by orthology, which does not show that the pathway is active here.
Only part of this genome's gene assignments is listed here.
Class: Pathway map

Assimilatory sulfate reduction, sulfate => H2S (module M00176, partly present)
(1) Sulfate => Adenylyl sulfate. ATP + Sulfate <=> Diphosphate + Adenylyl sulfate (R00529, EC 2.7.7.4). Catalysed by bifunctional enzyme CysN/CysC: RSPPHO_00753, RSPPHO_02085; sulfate adenylyltransferase subunit 2: cysD1 (RSPPHO_00754), cysD2 (RSPPHO_02086).
(2) Adenylyl sulfate => 3'-Phosphoadenylyl sulfate. ATP + Adenylyl sulfate <=> ADP + 3'-Phosphoadenylyl sulfate (R00509, EC 2.7.1.25). Catalysed by bifunctional enzyme CysN/CysC: RSPPHO_00753, RSPPHO_02085.
(3) 3'-Phosphoadenylyl sulfate => Sulfite. Thioredoxin + 3'-Phosphoadenylyl sulfate <=> Thioredoxin disulfide + Sulfite + Adenosine 3',5'-bisphosphate (R02021, EC 1.8.4.8). Catalysed by phosphoadenosine phosphosulfate reductase: cysH (RSPPHO_00691).
(4) Sulfite => Hydrogen sulfide. Hydrogen sulfide + 3 NADP+ + 3 H2O <=> Sulfite + 3 NADPH + 3 H+ (R00858, EC 1.8.1.2). Catalysed by sulfite reductase (NADPH) hemoprotein beta-component: RSPPHO_00689.

Further reactions
- Hydrogen sulfide => L-Cysteine. O-Acetyl-L-serine + Hydrogen sulfide <=> L-Cysteine + Acetate (R00897, EC 2.5.1.47). Catalysed by cysteine synthase: RSPPHO_00129.

Modules complete in this genome
- Cysteine biosynthesis, serine => cysteine (M00021)
